iEC1364_W_p_coumarate (ivanmm25/FLYCOP_tools): Transport
Organism: an organism or community that the file does not name
29 reactions and 11 genes.
The model file names no subsystems; reactions are grouped by the subsystem or pathway that their identifiers have in BiGG, VMH, KEGG or MetaCyc, so a group may be only a fragment of its pathway.

1. DsbA protein reoxidation reaction (aerobic) (DSBAO1)
   Ubiquinone-8 [cytosol] + Periplasmic protein disulfide isomerase I (reduced) [periplasm] => Ubiquinol-8 [cytosol] + Periplasmic protein disulfide isomerase I (oxidized) [periplasm]
   Genes: ECW_m4160 and ECW_m1270

2. DsbA protein reoxidation reaction (anaerobic) (DSBAO2)
   Menaquinone 8 [cytosol] + Periplasmic protein disulfide isomerase I (reduced) [periplasm] => Menaquinol 8 [cytosol] + Periplasmic protein disulfide isomerase I (oxidized) [periplasm]
   Genes: ECW_m4160 and ECW_m1270

3. HPA permease (3HPAtpp)
   3 Hydroxyphenylacetic acid [periplasm] => 3 Hydroxyphenylacetic acid [cytosol]
   Genes: ECW_m4707

4. HPA permease (4HPAtpp)
   4 Hydroxyphenylacetic acid [periplasm] => 4 Hydroxyphenylacetic acid [cytosol]
   Genes: ECW_m4707

5. Lipid A transport via vector periplasm to extracellular (LIPAt2ex)
   KDO 2 lipid A [periplasm] => KDO(2)-lipid (A) [extracellular space] + Periplasmic lipid A binding protein [periplasm]
   Genes: ECW_m0054 and ECW_m0695

6. phosphoethanolamine Lipid A transport via vector periplasm to extracellular (ENLIPAt2ex)
   Phosphoethanolamine KDO 2 lipid A [periplasm] => Phosphoethanolamine KDO(2)-lipid (A) [extracellular space] + Periplasmic lipid A binding protein [periplasm]
   Genes: ECW_m0054 and ECW_m0695

7. Phenylacetic acid transport (PACt)
   Phenylacetic acid [periplasm] => Phenylacetic acid [cytosol]

8. core oligosaccharide lipid A transport via ABC system periplasm (COLIPABabcpp)
   H2O [cytosol] + ATP [cytosol] + Core oligosaccharide lipid A with laurate [cytosol] => ADP [cytosol] + Phosphate [cytosol] + H+ [cytosol] + Core oligosaccharide lipid A with laurate [periplasm]
   Genes: ECW_m1024

9. O6 antigen  flippase  cytoplasm to periplasm (O6AUNDtpp)
   O6 antigen undecaprenyl diphosphate [cytosol] => O6 antigen undecaprenyl diphosphate [periplasm]
   Genes: ECW_m2198

10. 3 Nitrotyramine transport via diffusion  extracellular to periplasm (3ntymex)
   3 Nitrotyramine [extracellular space] <=> 3 Nitrotyramine [periplasm]

11. core oligosaccharide lipid A transport via vector  periplasm to extracellular (COLIPAt2ex)
   Core oligosaccharide lipid A with abundances [periplasm] => Core oligosaccharide lipid A [extracellular space] + Periplasmic lipid A binding protein [periplasm]
   Genes: ECW_m0054 and ECW_m0695

12. 4 hydroxy 3 nitrophenylacetaldehyde reversible transport via proton symport  periplasm (4H3NPACALDt2rpp)
   4 Hydroxy 3 Nitro Phenylacetaldehyde [periplasm] => 4 Hydroxy 3 Nitro Phenylacetaldehyde [cytosol]

13. 4 hydroxyphenylacetaldehyde transport (4HOXPACDtpp)
   4-Hydroxyphenylacetaldehyde [periplasm] => 4-Hydroxyphenylacetaldehyde [cytosol]

14. O6 antigen  x4  core oligosaccharide lipid A transport  periplasm to extracellular (O6A4COLIPAt2ex)
   O6 antigen x4 core oligosaccharide lipid A [periplasm] => O6 antigen x4 core oligosaccharide lipid A [extracellular space] + Periplasmic lipid A binding protein [periplasm]
   Genes: ECW_m0054 and ECW_m0695

15. 3 4 dihydroxyphenylacetaldehyde transport (34DHPHAtpp)
   3,4-Dihydroxyphenylacetaldehyde [periplasm] => 3,4-Dihydroxyphenylacetaldehyde [cytosol]

16. lipid IVa transport (LIP4Atppi)
   2,3,2'3'-Tetrakis(beta-hydroxymyristoyl)-D-glucosaminyl-1,6-beta-D-glucosamine 1,4'-bisphosphate [cytosol] => 2,3,2'3'-Tetrakis(beta-hydroxymyristoyl)-D-glucosaminyl-1,6-beta-D-glucosamine 1,4'-bisphosphate [periplasm]
   Genes: ECW_m3785 or ECW_m1024

17. Lipid IVa transport via vector periplasm to extracellular (LIPIDAt2ex)
   2 3 2'3' Tetrakis beta hydroxymyristoyl D glucosaminyl 1 6 beta D glucosamine 1 4' bisphosphate [periplasm] => Periplasmic lipid A binding protein [periplasm] + 2,3,2'3'-Tetrakis(beta-hydroxymyristoyl)-D-glucosaminyl-1,6-beta-D-glucosamine 1,4'-bisphosphate [extracellular space]
   Genes: ECW_m0054 and ECW_m0695

18. enterobacterial common antigen  x4  core oligosaccharide lipid A transport  periplasm to extracellular (ECA4COLIPAt2ex)
   enterobacterial common antigen x4 core oligosaccharide lipid A [periplasm] => (enterobacterial common antigen)x4 core oligosaccharide lipid A [extracellular space] + Periplasmic lipid A binding protein [periplasm]
   Genes: ECW_m0054 and ECW_m0695

19. arabinose modified core oligosaccharide lipid A transport via vector  periplasm to extracellular (ACOLIPAt2ex)
   4 Amino 4 deoxy L arabinose modified core oligosaccharide lipid A [periplasm] => 4-Amino-4-deoxy-L-arabinose modified core oligosaccharide lipid A [extracellular space] + Periplasmic lipid A binding protein [periplasm]
   Genes: ECW_m0054 and ECW_m0695

20. cold Lipid A transport via vector periplasm to extracellular (CLIPAt2ex)
   Cold adapted KDO 2 lipid A [periplasm] => Cold adapted KDO(2)-lipid (A) [extracellular space] + Periplasmic lipid A binding protein [periplasm]
   Genes: ECW_m0054 and ECW_m0695

21. 2.7.7.39-RXN (G3PCT_2)
   Diphosphate [cytosol] + H+ [periplasm] + CDPglycerol [cytosol] => CTP [cytosol] + H+ [cytosol] + Glycerol 3-phosphate [cytosol]
   Genes: ECW_m0264

22. diphosphoethanolamine lipid IVa transport via vector periplasm to extracellular (14DENLIPIDAt2ex)
   1' 4' bisphosphoethanolamin lipidIVa [periplasm] => Periplasmic lipid A binding protein [periplasm] + 1' 4' bisphosphoethanolamin lipidIVa [extracellular space]
   Genes: ECW_m0054 and ECW_m0695

23. Lipid IVa core transport via vector periplasm to extracellular (LIPIDACOt2ex)
   2 3 2'3' Tetrakis beta hydroxymyristoyl D glucosaminyl 1 6 beta D glucosamine 1 4' bisphosphate [periplasm] => 2 3 2'3' Tetrakis beta hydroxymyristoyl D glucosaminyl 1 6 beta D glucosamine 1 4' bisphosphate [extracellular space] + Periplasmic lipid A binding protein [periplasm]
   Genes: ECW_m0054 and ECW_m0695

24. lipid II flippase (LIPIDIIFLIP)
   Undecaprenyl-diphospho-N-acetylmuramoyl-(N-acetylglucosamine)-L-ala-D-glu-meso-2,6-diaminopimeloyl-D-ala-D-ala [cytosol] => Undecaprenyl-diphospho-N-acetylmuramoyl-(N-acetylglucosamine)-L-ala-D-glu-meso-2,6-diaminopimeloyl-D-ala-D-ala [periplasm]
   Genes: ECW_m1176

25. lipidA  A Structure  transport via ABC system  periplasm (LIPAAabcpp)
   H2O [cytosol] + ATP [cytosol] + KDO 2 lipid A [cytosol] => ADP [cytosol] + Phosphate [cytosol] + H+ [cytosol] + KDO 2 lipid A [periplasm]
   Genes: ECW_m1024

26. lipidA  B Structure  transport via ABC system  periplasm (LIPABabcpp)
   H2O [cytosol] + ATP [cytosol] + KDO 2 lipid A with laurate [cytosol] => ADP [cytosol] + Phosphate [cytosol] + H+ [cytosol] + KDO 2 lipid A with laurate [periplasm]
   Genes: ECW_m1024

27. RXN-8505 (HPA3MOFAD)
   H+ [cytosol] + O2 [cytosol] + FADH2 [cytosol] + 4-Hydroxyphenylacetate [cytosol] => H2O [cytosol] + FAD [cytosol] + H+ [periplasm] + 3-4-Dihydroxyphenylacetate [cytosol]
   Genes: ECW_m4704

28. D-fructose transport (cytoplasm to periplasm) (FRUtpp)
   D-Fructose [cytosol] <=> D-Fructose [periplasm]

29. Sucrose transport (cytoplasm to periplasm) (SUCRtpp)
   Sucrose [periplasm] <=> Sucrose [cytosol]

Genes: ECW_m4160, ECW_m1270, ECW_m4707, ECW_m0054, ECW_m0695, ECW_m1024, ECW_m2198, ECW_m3785, ECW_m0264, ECW_m1176, ECW_m4704